Glycerolipid metabolism in Firmicutes bacterium CAG:194 (metagenomic species pangenome msp_0168)
Subsystem of Gut microbiome atlas model msp_0168, a genome-scale metabolic model of Firmicutes bacterium CAG:194 (metagenomic species pangenome msp_0168). It holds 17 reactions.
The model file names no subsystems; reactions are grouped by the subsystem or pathway that their identifiers have in BiGG, VMH, KEGG or MetaCyc, so a group may be only a fragment of its pathway.

- ATP + Glycerone → ADP + Glycerone-phosphate in the cytosol. ATP:glycerone phosphotransferase (EC 2.7.1.29), no gene assigned.
- NADH + H+ + Glycerone → NAD + Glycerol in the cytosol. Glycerol:NAD+ oxidoreductase (EC 1.1.1.6), no gene assigned.
- ATP + Glycerol → ADP + Glycerol-3-phosphate in the cytosol. ATP:glycerol 3-phosphotransferase (EC 2.7.1.30), no gene assigned.
- Glycerol-3-phosphate + Acyl-CoA → CoA + 1-Acyl-sn-glycerol 3-phosphate in the cytosol. acyl-CoA:sn-glycerol-3-phosphate 1-O-acyltransferase (EC 2.3.1.15), no gene assigned.
- 1-Acyl-sn-glycerol 3-phosphate + Acyl-CoA → CoA + 1,2-diacyl-sn-glycerol 3-phosphate in the cytosol. 1-acylglycerol-3-phosphate O-acyltransferase (EC 2.3.1.51), no gene assigned.
- NADH + H+ + D-Glyceraldehyde → NAD + Glycerol in the cytosol. Glycerol:NAD+ oxidoreductase (EC 1.1.1.1, 1.1.1.2, 1.1.1.21, 1.1.1.72), no gene assigned.
- NADPH + H+ + Glycerone → NADP + Glycerol in the cytosol. Glycerol:NADP+ 2-oxidoreductase (EC 1.1.1.156), no gene assigned.
- NADPH + H+ + D-Glyceraldehyde → NADP + Glycerol in the cytosol. Glycerol:NADP+ oxidoreductase (EC 1.1.1.1, 1.1.1.2, 1.1.1.21, 1.1.1.72), no gene assigned.
- H2O + NAD + D-Glyceraldehyde → NADH + 2 H+ + Glycerate in the cytosol. D-Glyceraldehyde:NAD+ oxidoreductase (EC 1.2.1.3), no gene assigned.
- NADH + H+ + 3-Hydroxypropanal → NAD + 1,3-Propanediol in the cytosol. propane-1,3-diol:NAD+ 1-oxidoreductase (EC 1.1.1.202), no gene assigned.
- H2O + DGDG → Galactose + MGDG in the cytosol. Digalactosyl-diacylglycerol galactohydrolase (EC 3.2.1.22), no gene assigned.
- H2O + Glyceride → Carboxylic acid + H+ + Glycerol in the cytosol. Glycerol-ester acylhydrolase (EC 3.1.1.23, 3.1.1.79), no gene assigned.
- ATP + 1,2-Diacyl-sn-glycerol → ADP + 1,2-diacyl-sn-glycerol 3-phosphate in the cytosol. ATP:1,2-diacylglycerol 3-phosphotransferase (EC 2.7.1.107), no gene assigned.
- H2O + 1,2-Diacyl-sn-glycerol → Carboxylic acid + H+ + Glyceride in the cytosol. 1,2-Diacyl-sn-glycerol acylhydrolase (EC 3.1.1.3, 3.1.1.79), no gene assigned.
- UDP-glucose + 1,2-Diacyl-sn-glycerol ⇌ UDP + Glcbeta1->3acyl2Gro in the cytosol. UDPglucose:1,2-diacylglycerol 3-D-glucosyltransferase (EC 2.4.1.157), no gene assigned.
- UDP-glucose + Glcbeta1->3acyl2Gro ⇌ UDP + Diglucosyl-diacylglycerol in the cytosol. Diglucosyl diacylglycerol synthase (EC 2.4.1.-), no gene assigned.
- Phosphatidylglycerol + Diglucosyl-diacylglycerol ⇌ 1,2-Diacyl-sn-glycerol + Glycerophosphoglycoglycerolipid in the cytosol. Phosphatidylglycerol:membrane-derived-oligosaccharide-D-glucose (EC 2.7.8.20), no gene assigned.